L_lactis_NZ9000 (DriesClose/Validation-PaRMMoSaHN): L-arginine biosynthesis IV (archaebacteria)
Organism: an organism or community that the file does not name
5 reactions and 6 genes.

1. hydrogen-carbonate:L-glutamine amido-ligase (ADP-forming, carbamate-phosphorylating), EC 6.3.5.5, 2.7.2.9
   H2O + 2 ATP + L-Glutamine + H2CO3 => Phosphate + 2 H+ + 2 ADP + L-Glutamate + Carbamoylphosphate  (cytosol)
   Genes: KDHFCO_04675 and KDHFCO_05715

2. Carbamoyl-phosphate:L-ornithine carbamoyltransferase, EC 2.1.3.3
   Carbamoylphosphate + Ornithine => Phosphate + H+ + Citrulline  (cytosol)
   Genes: KDHFCO_09115 or KDHFCO_12000

3. L-Citrulline:L-aspartate ligase (AMP-forming), EC 6.3.4.5
   ATP + Citrulline + L-Aspartate => PPi + 2 H+ + AMP + L-Argininosuccinate  (cytosol)
   Genes: KDHFCO_00740

4. 2-(Nomega-L-arginino)succinate arginine-lyase (fumarate-forming), EC 4.3.2.1
   L-Argininosuccinate <=> L-Arginine + Fumarate  (cytosol)
   Genes: KDHFCO_00745

5. rxn07456, EC 6.3.5.5, 2.7.2.9
   2 ATP + NH3 + H2CO3 => Phosphate + 2 H+ + 2 ADP + Carbamoylphosphate  (cytosol)
   Genes: KDHFCO_04675 and KDHFCO_05715

Genes: KDHFCO_04675, KDHFCO_05715, KDHFCO_00745, KDHFCO_09115, KDHFCO_12000, KDHFCO_00740